One subsystem of Gordonibacter_pamelaeae_7_10_1_bT_DSM_19378 (opencobra/cobratoolbox), a genome-scale metabolic model of Gordonibacter pamelaeae: 18 reactions and 4 genes.

- Water + L-alanyl-L-aspartate <-> L-aspartate(1-) + L-alanine in the cytosol. Hydrolysis of L-alanyl-L-aspartate, encoded by 657308.3.peg.1139 or 657308.3.peg.1296 or 657308.3.peg.1657 or 657308.3.peg.577.
- Water + L-alanyl-L-glutamine <-> L-glutamine + L-alanine in the cytosol. Hydrolysis of L-alanyl-L-glutamine, encoded by 657308.3.peg.1139 or 657308.3.peg.1296 or 657308.3.peg.1657 or 657308.3.peg.577.
- Water + L-alanyl-L-glutamate <-> L-glutamate(1-) + L-alanine in the cytosol. Hydrolysis of L-alanyl-L-glutamate, encoded by 657308.3.peg.1139 or 657308.3.peg.1296 or 657308.3.peg.1657 or 657308.3.peg.577.
- Water + L-alanylglycine <-> Glycine + L-alanine in the cytosol. Hydrolysis of L-alanylglycine, encoded by 657308.3.peg.1139 or 657308.3.peg.1296 or 657308.3.peg.1657 or 657308.3.peg.577.
- Water + L-alanyl-L-histidine <-> L-alanine + L-histidine in the cytosol. Hydrolysis of L-alanyl-L-histidine, encoded by 657308.3.peg.1139 or 657308.3.peg.1296 or 657308.3.peg.1657 or 657308.3.peg.577.
- Water + L-alanyl-L-leucine <-> L-alanine + L-leucine in the cytosol. Hydrolysis of L-alanyl-L-leucine, encoded by 657308.3.peg.1139 or 657308.3.peg.1296 or 657308.3.peg.1657 or 657308.3.peg.577.
- Water + L-alanyl-L-threonine <-> L-alanine + L-threonine in the cytosol. Hydrolysis of L-alanyl-L-threonine, encoded by 657308.3.peg.1139 or 657308.3.peg.1296 or 657308.3.peg.1657 or 657308.3.peg.577.
- Water + L-methionyl-L-alanine <-> L-alanine + L-methionine in the cytosol. Hydrolysis of L-methionyl-L-alanine, encoded by 657308.3.peg.1139 or 657308.3.peg.1296 or 657308.3.peg.1657 or 657308.3.peg.577.
- Water + Glycyl-L-methionine <-> Glycine + L-methionine in the cytosol. Hydrolysis of Glycyl-L-methionine, encoded by 657308.3.peg.1139 or 657308.3.peg.1296 or 657308.3.peg.1657 or 657308.3.peg.577.
- Water + Glycyl-L-asparagine <-> Glycine + L-asparagine in the cytosol. Hydrolysis of Glycyl-L-asparagine, encoded by 657308.3.peg.1139 or 657308.3.peg.1296 or 657308.3.peg.1657 or 657308.3.peg.577.
- Water + Glycyl-L-aspartate <-> Glycine + L-aspartate(1-) in the cytosol. Hydrolysis of Glycyl-L-aspartate, encoded by 657308.3.peg.1139 or 657308.3.peg.1296 or 657308.3.peg.1657 or 657308.3.peg.577.
- Water + Glycyl-L-glutamine <-> Glycine + L-glutamine in the cytosol. Hydrolysis of Glycyl-L-glutamine, encoded by 657308.3.peg.1139 or 657308.3.peg.1296 or 657308.3.peg.1657 or 657308.3.peg.577.
- Water + Glycyl-L-glutamate <-> L-glutamate(1-) + Glycine in the cytosol. Hydrolysis of Glycyl-L-glutamate, encoded by 657308.3.peg.1139 or 657308.3.peg.1296 or 657308.3.peg.1657 or 657308.3.peg.577.
- Water + Glycylleucine <-> Glycine + L-leucine in the cytosol. hydrolysis of Glycylleucine in the small intestine for cellular uptake (EC 3.4.11.2), encoded by 657308.3.peg.1139 or 657308.3.peg.1296 or 657308.3.peg.1657 or 657308.3.peg.577.
- Water + Glycylphenylalanine <-> Glycine + L-phenylalanine in the cytosol. hydrolysis of glycylphenylalanine (EC 3.4.11.2, 3.4.13), encoded by 657308.3.peg.1139 or 657308.3.peg.1296 or 657308.3.peg.1657 or 657308.3.peg.577.
- Water + Glycylproline <-> Glycine + L-proline in the cytosol. hydrolysis of Prolylglycine in the small intestine for cellular uptake (EC 3.4.13.18), encoded by 657308.3.peg.1139 or 657308.3.peg.1296 or 657308.3.peg.1657 or 657308.3.peg.577.
- Water + Glycyl-L-tyrosine <-> Glycine + L-tyrosine in the cytosol. Hydrolysis of Glycyl-L-tyrosine, encoded by 657308.3.peg.1139 or 657308.3.peg.1296 or 657308.3.peg.1657 or 657308.3.peg.577.
- Water + Gly-Cys -> Glycine + L-cysteine in the cytosol. Gly-Cys aminopeptidase, encoded by 657308.3.peg.1139 or 657308.3.peg.1296 or 657308.3.peg.1657 or 657308.3.peg.577.

Genes: 657308.3.peg.1139, 657308.3.peg.1296, 657308.3.peg.1657, 657308.3.peg.577

Subsystem: Peptide metabolism